Mycoplasma_pneumoniae_M129_SEED_model (yw595/SEED): Glycolysis / Gluconeogenesis
Organism: Mycoplasmoides pneumoniae M129
11 reactions and 11 genes.
The model file names no subsystems; reactions are grouped by the subsystem or pathway that their identifiers have in BiGG, VMH, KEGG or MetaCyc, so a group may be only a fragment of its pathway.

1. Protein-N(pai)-phosphohistidine:sugar N(pai)-phosphotransferase (rxn06231), EC 2.7.1.69
   D-Glucose + H+ + Protein N-pros-phosphohistidine -> D-glucose-6-phosphate + Protein histidine  (cytosol)
   Genes: peg.207

2. alpha-D-Glucose 1-phosphate 1,6-phosphomutase (rxn00704), EC 5.4.2.5
   Glucose-1-phosphate <-> D-glucose-6-phosphate  (cytosol)
   Genes: peg.66

3. D-Glyceraldehyde-3-phosphate ketol-isomerase (rxn00747), EC 5.3.1.1
   Glyceraldehyde3-phosphate <-> Glycerone-phosphate  (cytosol)
   Genes: peg.630

4. D-Glyceraldehyde-3-phosphate:NAD+ oxidoreductase(phosphorylating) (rxn00781), EC 1.2.1.13
   NAD + Phosphate + Glyceraldehyde3-phosphate <-> NADH + 1,3-Bisphospho-D-glycerate  (cytosol)
   Genes: peg.430

5. ATP:3-phospho-D-glycerate 1-phosphotransferase (rxn01100), EC 2.7.2.3
   ATP + H+ + 3-Phosphoglycerate <-> ADP + 1,3-Bisphospho-D-glycerate  (cytosol)
   Genes: peg.429

6. 2-Phospho-D-glycerate 2,3-phosphomutase (rxn01106), EC 5.4.2.4
   2-Phospho-D-glycerate <-> 3-Phosphoglycerate  (cytosol)
   Genes: peg.629

7. 2-Phospho-D-glycerate hydro-lyase (rxn00459), EC 4.2.1.11
   2-Phospho-D-glycerate <-> H2O + Phosphoenolpyruvate  (cytosol)
   Genes: peg.607

8. ATP:pyruvate O2-phosphotransferase (rxn00148), EC 2.7.1.40
   ATP + Pyruvate <-> ADP + Phosphoenolpyruvate  (cytosol)
   Genes: peg.303

9. (S)-Lactate:NAD+ oxidoreductase (rxn00499), EC 1.1.1.27
   NAD + L-Lactate <-> NADH + Pyruvate + H+  (cytosol)
   Genes: peg.675

10. acetyl-CoA:enzyme N6-(dihydrolipoyl)lysine S-acetyltransferase (rxn01871), EC 2.3.1.12
   Acetyl-CoA + Dihydrolipoamide <-> CoA + S-Acetyldihydrolipoamide  (cytosol)
   Genes: peg.391

11. Ethanol:NAD+ oxidoreductase (rxn00543), EC 1.1.1.1
   NAD + Ethanol <-> NADH + H+ + Acetaldehyde  (cytosol)
   Genes: peg.565

Genes: peg.207, peg.630, peg.430, peg.429, peg.629, peg.607, peg.303, peg.675, peg.391, peg.565, peg.66